One subsystem of SRR9274953.asm1 (Gibbons-Lab/2021_microbiome_course_data), a genome-scale metabolic model of an organism or community that the file does not name: 7 reactions and 4 genes.
The model file names no subsystems; reactions are grouped by the subsystem or pathway that their identifiers have in BiGG, VMH, KEGG or MetaCyc, so a group may be only a fragment of its pathway.

reaction | equation | compartment | EC | gene rule | PMID
CELBt2 | Cellobiose [extracellular space] + H+ [extracellular space] => Cellobiose [cytosol] + H+ [cytosol] | several | - | k141_507_120 | -
GALt2_3 | Beta D-Galactose [extracellular space] + H+ [extracellular space] => Beta D-Galactose [cytosol] + H+ [cytosol] | several | - | k141_507_120 | -
GLCAt2 | Alpha D-glucose [extracellular space] + H+ [extracellular space] => Alpha D-glucose [cytosol] + H+ [cytosol] | several | - | k141_507_120 | -
MALt3r | H+ [extracellular space] + L-Malate [cytosol] => H+ [cytosol] + L-Malate [extracellular space] | several | - | k141_473_103 | -
NAt6 | H+ [extracellular space] + Sodium [extracellular space] => H+ [cytosol] + Sodium [cytosol] | several | - | k141_1125_57 | -
D sorbitol transport in via proton symport | H+ [extracellular space] + D-Sorbitol [extracellular space] => H+ [cytosol] + D-Sorbitol [cytosol] | several | - | k141_507_120 | -
XANt3 | Uracil [extracellular space] + Xanthine [extracellular space] => Uracil [cytosol] + Xanthine [cytosol] | several | - | k141_935_69 | -

Genes: k141_507_120, k141_473_103, k141_1125_57, k141_935_69

Subsystem: Secondary transporters